One subsystem of modelKMX_Hemoglobin (edkerk/pcSecYeastSpecies), a genome-scale metabolic model of an organism or community that the file does not name: 21465 reactions and 269 genes (part 6 of 97).
The model file names no subsystems; reactions are grouped by the subsystem or pathway that their identifiers have in BiGG, VMH, KEGG or MetaCyc, so a group may be only a fragment of its pathway.

719. KLMA_10506_COPII_common_ERGLA_Ypt1p_Uso1p_bug1p_Bet3p_Bet5p_Trs20p_Trs23p_Trs31p_Trs33p COPII fusion
   H2O [cytoplasm] + GTP [cytoplasm] + KLMA 10506 COP coated [cytoplasm] => H+ [cytoplasm] + phosphate [cytoplasm] + GDP [cytoplasm] + KLMA_10506[Golgi] [Golgi]

720. KLMA_10508_M9_ER demanosylation_s_ERAD3A_sec_Mns1p_complex
   H2O[endoplasmic reticulum] + KLMA_10508_M9_misf_G1 [endoplasmic reticulum] => D-mannose [endoplasmic reticulum] + KLMA_10508_M9_misf_G2 [endoplasmic reticulum]

721. KLMA_10508_M9_ERNG_FL_NG_Htm1p_Pdi1P complex ER demanosylation
   H2O[endoplasmic reticulum] + KLMA_10508_M9_misf_G2 [endoplasmic reticulum] => D-mannose [endoplasmic reticulum] + KLMA_10508_M9_misf_G3 [endoplasmic reticulum]

722. KLMA 10508 M9 cycle accumulation sec acc kar2p complex
   150 H2O[endoplasmic reticulum] + 150 ATP [endoplasmic reticulum] + KLMA_10508_M9_misf2 [endoplasmic reticulum] => 150 H+[endoplasmic reticulum] + 150 phosphate [endoplasmic reticulum] + 150 ADP [endoplasmic reticulum] + KLMA_10508_M9_misfolding_acc [endoplasmic reticulum]

723. KLMA_10516_M9_ER demanosylation_s_ERAD3A_sec_Mns1p_complex
   H2O[endoplasmic reticulum] + KLMA_10516_M9_misf_G1 [endoplasmic reticulum] => D-mannose [endoplasmic reticulum] + KLMA_10516_M9_misf_G2 [endoplasmic reticulum]

724. KLMA_10516_M9_ERNG_FL_NG_Htm1p_Pdi1P complex ER demanosylation
   H2O[endoplasmic reticulum] + KLMA_10516_M9_misf_G2 [endoplasmic reticulum] => D-mannose [endoplasmic reticulum] + KLMA_10516_M9_misf_G3 [endoplasmic reticulum]

725. KLMA 10516 M9 cycle accumulation sec acc kar2p complex
   100 H2O[endoplasmic reticulum] + 100 ATP [endoplasmic reticulum] + KLMA_10516_M9_misf2 [endoplasmic reticulum] => 100 H+[endoplasmic reticulum] + 100 phosphate [endoplasmic reticulum] + 100 ADP [endoplasmic reticulum] + KLMA_10516_M9_misfolding_acc [endoplasmic reticulum]

726. KLMA_10518_OG_M1_M9_ER demanosylation_s_ERAD3A_sec_Mns1p_complex
   12 H2O[endoplasmic reticulum] + KLMA_10518_OG_M1_M9_misf_G1 [endoplasmic reticulum] => 12 D-mannose [endoplasmic reticulum] + KLMA_10518_OG_M1_M9_misf_G2 [endoplasmic reticulum]

727. KLMA_10518_OG_M1_M9_ERNG_FL_NG_Htm1p_Pdi1P complex ER demanosylation
   12 H2O[endoplasmic reticulum] + KLMA_10518_OG_M1_M9_misf_G2 [endoplasmic reticulum] => 12 D-mannose [endoplasmic reticulum] + KLMA_10518_OG_M1_M9_misf_G3 [endoplasmic reticulum]

728. KLMA_20085_GPI_GPI transfer using sugar and lipid dispatched from misfolded GPI protein_GPIR_complex
   6-O-2-O-alpha-D-mannosyl-(1-2)-{alpha-D-mannosyl-2-O-((2-aminoethyl)phosphoryl)-(1-2)-alpha-D-mannosyl-(1-6)-2-O-((2-aminoethyl)phosphoryl)-alpha-D-mannosyl-(1-4)-alpha-D-glucosaminyl}-O-inositol-P-ceramide C (C26) [endoplasmic reticulum] + KLMA_20085 [endoplasmic reticulum] => H2O[endoplasmic reticulum] + KLMA_20085_GPI_G6 [endoplasmic reticulum]

729. KLMA 10518 OG M1 M9 cycle accumulation sec acc kar2p complex
   140 H2O[endoplasmic reticulum] + 140 ATP [endoplasmic reticulum] + KLMA_10518_OG_M1_M9_misf2 [endoplasmic reticulum] => 140 H+[endoplasmic reticulum] + 140 phosphate [endoplasmic reticulum] + 140 ADP [endoplasmic reticulum] + KLMA_10518_OG_M1_M9_misfolding_acc [endoplasmic reticulum]

730. KLMA 10519 ERAD misfold sec Kar2p complex
   15 H2O[endoplasmic reticulum] + 15 ATP [endoplasmic reticulum] + KLMA_10519 [endoplasmic reticulum] => 15 H+[endoplasmic reticulum] + 15 phosphate [endoplasmic reticulum] + 15 ADP [endoplasmic reticulum] + KLMA_10519_misf [endoplasmic reticulum]

731. KLMA 10519 cycle accumulation sec acc kar2p complex
   150 H2O[endoplasmic reticulum] + 150 ATP [endoplasmic reticulum] + KLMA_10519_misf2 [endoplasmic reticulum] => 150 H+[endoplasmic reticulum] + 150 phosphate [endoplasmic reticulum] + 150 ADP [endoplasmic reticulum] + KLMA_10519_misfolding_acc [endoplasmic reticulum]

732. KLMA_10519_COPII_TransM_ERGL1B_sec_Sec12p_Sar1p_Sec23p_Sec24p_Bet1p_Bos1p_complex Pre budding complex forming for soluble proteins
   H2O[endoplasmic reticulum] + GTP [endoplasmic reticulum] + KLMA_10519 [endoplasmic reticulum] => H+[endoplasmic reticulum] + GDP [endoplasmic reticulum] + phosphate [endoplasmic reticulum] + KLMA_10519_COP_coated [endoplasmic reticulum]

733. KLMA_10519_COPII_common_ERGLA_Sec12p_Sar1p_Sec23p_Sec24p_Erv29p COPII formation
   KLMA_10519_COP_coated [endoplasmic reticulum] => KLMA 10519 COP coated [cytoplasm]

734. KLMA_10519_COPII_common_ERGLA_Ypt1p_Uso1p_bug1p_Bet3p_Bet5p_Trs20p_Trs23p_Trs31p_Trs33p COPII fusion
   H2O [cytoplasm] + GTP [cytoplasm] + KLMA 10519 COP coated [cytoplasm] => H+ [cytoplasm] + phosphate [cytoplasm] + GDP [cytoplasm] + KLMA_10519[Golgi] [Golgi]

735. KLMA_10527_OG_M1_M9_ER demanosylation_s_ERAD3A_sec_Mns1p_complex
   H2O[endoplasmic reticulum] + KLMA_10527_OG_M1_M9_misf_G1 [endoplasmic reticulum] => D-mannose [endoplasmic reticulum] + KLMA_10527_OG_M1_M9_misf_G2 [endoplasmic reticulum]

736. KLMA_10527_OG_M1_M9_ERNG_FL_NG_Htm1p_Pdi1P complex ER demanosylation
   H2O[endoplasmic reticulum] + KLMA_10527_OG_M1_M9_misf_G2 [endoplasmic reticulum] => D-mannose [endoplasmic reticulum] + KLMA_10527_OG_M1_M9_misf_G3 [endoplasmic reticulum]

737. KLMA 10527 OG M1 M9 cycle accumulation sec acc kar2p complex
   90 H2O[endoplasmic reticulum] + 90 ATP [endoplasmic reticulum] + KLMA_10527_OG_M1_M9_misf2 [endoplasmic reticulum] => 90 H+[endoplasmic reticulum] + 90 phosphate [endoplasmic reticulum] + 90 ADP [endoplasmic reticulum] + KLMA_10527_OG_M1_M9_misfolding_acc [endoplasmic reticulum]

738. KLMA 10532 ERAD misfold sec Kar2p complex
   15 H2O[endoplasmic reticulum] + 15 ATP [endoplasmic reticulum] + KLMA_10532 [endoplasmic reticulum] => 15 H+[endoplasmic reticulum] + 15 phosphate [endoplasmic reticulum] + 15 ADP [endoplasmic reticulum] + KLMA_10532_misf [endoplasmic reticulum]

739. KLMA 10532 cycle accumulation sec acc kar2p complex
   150 H2O[endoplasmic reticulum] + 150 ATP [endoplasmic reticulum] + KLMA_10532_misf2 [endoplasmic reticulum] => 150 H+[endoplasmic reticulum] + 150 phosphate [endoplasmic reticulum] + 150 ADP [endoplasmic reticulum] + KLMA_10532_misfolding_acc [endoplasmic reticulum]

740. KLMA_10532_COPII_TransM_ERGL1B_sec_Sec12p_Sar1p_Sec23p_Sec24p_Bet1p_Bos1p_complex Pre budding complex forming for soluble proteins
   H2O[endoplasmic reticulum] + GTP [endoplasmic reticulum] + KLMA_10532 [endoplasmic reticulum] => H+[endoplasmic reticulum] + GDP [endoplasmic reticulum] + phosphate [endoplasmic reticulum] + KLMA_10532_COP_coated [endoplasmic reticulum]

741. KLMA_10532_COPII_common_ERGLA_Sec12p_Sar1p_Sec23p_Sec24p_Erv29p COPII formation
   KLMA_10532_COP_coated [endoplasmic reticulum] => KLMA 10532 COP coated [cytoplasm]

742. KLMA_10532_COPII_common_ERGLA_Ypt1p_Uso1p_bug1p_Bet3p_Bet5p_Trs20p_Trs23p_Trs31p_Trs33p COPII fusion
   H2O [cytoplasm] + GTP [cytoplasm] + KLMA 10532 COP coated [cytoplasm] => H+ [cytoplasm] + phosphate [cytoplasm] + GDP [cytoplasm] + KLMA_10532[Golgi] [Golgi]

743. KLMA_10545_M9_ER demanosylation_s_ERAD3A_sec_Mns1p_complex
   H2O[endoplasmic reticulum] + KLMA_10545_M9_misf_G1 [endoplasmic reticulum] => D-mannose [endoplasmic reticulum] + KLMA_10545_M9_misf_G2 [endoplasmic reticulum]

744. KLMA_10545_M9_ERNG_FL_NG_Htm1p_Pdi1P complex ER demanosylation
   H2O[endoplasmic reticulum] + KLMA_10545_M9_misf_G2 [endoplasmic reticulum] => D-mannose [endoplasmic reticulum] + KLMA_10545_M9_misf_G3 [endoplasmic reticulum]

745. KLMA 10545 M9 cycle accumulation sec acc kar2p complex
   140 H2O[endoplasmic reticulum] + 140 ATP [endoplasmic reticulum] + KLMA_10545_M9_misf2 [endoplasmic reticulum] => 140 H+[endoplasmic reticulum] + 140 phosphate [endoplasmic reticulum] + 140 ADP [endoplasmic reticulum] + KLMA_10545_M9_misfolding_acc [endoplasmic reticulum]

746. KLMA_10546_M9_ER demanosylation_s_ERAD3A_sec_Mns1p_complex
   2 H2O[endoplasmic reticulum] + KLMA_10546_M9_misf_G1 [endoplasmic reticulum] => 2 D-mannose [endoplasmic reticulum] + KLMA_10546_M9_misf_G2 [endoplasmic reticulum]

747. KLMA_10546_M9_ERNG_FL_NG_Htm1p_Pdi1P complex ER demanosylation
   2 H2O[endoplasmic reticulum] + KLMA_10546_M9_misf_G2 [endoplasmic reticulum] => 2 D-mannose [endoplasmic reticulum] + KLMA_10546_M9_misf_G3 [endoplasmic reticulum]

748. KLMA 10546 M9 cycle accumulation sec acc kar2p complex
   140 H2O[endoplasmic reticulum] + 140 ATP [endoplasmic reticulum] + KLMA_10546_M9_misf2 [endoplasmic reticulum] => 140 H+[endoplasmic reticulum] + 140 phosphate [endoplasmic reticulum] + 140 ADP [endoplasmic reticulum] + KLMA_10546_M9_misfolding_acc [endoplasmic reticulum]

749. KLMA_10547_OG_M1_M9_ER demanosylation_s_ERAD3A_sec_Mns1p_complex
   H2O[endoplasmic reticulum] + KLMA_10547_OG_M1_M9_misf_G1 [endoplasmic reticulum] => D-mannose [endoplasmic reticulum] + KLMA_10547_OG_M1_M9_misf_G2 [endoplasmic reticulum]

750. KLMA_10547_OG_M1_M9_ERNG_FL_NG_Htm1p_Pdi1P complex ER demanosylation
   H2O[endoplasmic reticulum] + KLMA_10547_OG_M1_M9_misf_G2 [endoplasmic reticulum] => D-mannose [endoplasmic reticulum] + KLMA_10547_OG_M1_M9_misf_G3 [endoplasmic reticulum]

751. KLMA 10547 OG M1 M9 cycle accumulation sec acc kar2p complex
   140 H2O[endoplasmic reticulum] + 140 ATP [endoplasmic reticulum] + KLMA_10547_OG_M1_M9_misf2 [endoplasmic reticulum] => 140 H+[endoplasmic reticulum] + 140 phosphate [endoplasmic reticulum] + 140 ADP [endoplasmic reticulum] + KLMA_10547_OG_M1_M9_misfolding_acc [endoplasmic reticulum]

752. KLMA_10559_OG_M1_M9_ER demanosylation_s_ERAD3A_sec_Mns1p_complex
   5 H2O[endoplasmic reticulum] + KLMA_10559_OG_M1_M9_misf_G1 [endoplasmic reticulum] => 5 D-mannose [endoplasmic reticulum] + KLMA_10559_OG_M1_M9_misf_G2 [endoplasmic reticulum]

753. KLMA_10559_OG_M1_M9_ERNG_FL_NG_Htm1p_Pdi1P complex ER demanosylation
   5 H2O[endoplasmic reticulum] + KLMA_10559_OG_M1_M9_misf_G2 [endoplasmic reticulum] => 5 D-mannose [endoplasmic reticulum] + KLMA_10559_OG_M1_M9_misf_G3 [endoplasmic reticulum]

754. KLMA 10559 OG M1 M9 cycle accumulation sec acc kar2p complex
   160 H2O[endoplasmic reticulum] + 160 ATP [endoplasmic reticulum] + KLMA_10559_OG_M1_M9_misf2 [endoplasmic reticulum] => 160 H+[endoplasmic reticulum] + 160 phosphate [endoplasmic reticulum] + 160 ADP [endoplasmic reticulum] + KLMA_10559_OG_M1_M9_misfolding_acc [endoplasmic reticulum]

755. KLMA 10598 ERAD misfold sec Kar2p complex
   6 H2O[endoplasmic reticulum] + 6 ATP [endoplasmic reticulum] + KLMA_10598 [endoplasmic reticulum] => 6 H+[endoplasmic reticulum] + 6 phosphate [endoplasmic reticulum] + 6 ADP [endoplasmic reticulum] + KLMA_10598_misf [endoplasmic reticulum]

756. KLMA 10598 cycle accumulation sec acc kar2p complex
   60 H2O[endoplasmic reticulum] + 60 ATP [endoplasmic reticulum] + KLMA_10598_misf2 [endoplasmic reticulum] => 60 H+[endoplasmic reticulum] + 60 phosphate [endoplasmic reticulum] + 60 ADP [endoplasmic reticulum] + KLMA_10598_misfolding_acc [endoplasmic reticulum]

757. KLMA_10598_COPII_TransM_ERGL1B_sec_Sec12p_Sar1p_Sec23p_Sec24p_Bet1p_Bos1p_complex Pre budding complex forming for soluble proteins
   H2O[endoplasmic reticulum] + GTP [endoplasmic reticulum] + KLMA_10598 [endoplasmic reticulum] => H+[endoplasmic reticulum] + GDP [endoplasmic reticulum] + phosphate [endoplasmic reticulum] + KLMA_10598_COP_coated [endoplasmic reticulum]

758. KLMA_10598_COPII_common_ERGLA_Sec12p_Sar1p_Sec23p_Sec24p_Erv29p COPII formation
   KLMA_10598_COP_coated [endoplasmic reticulum] => KLMA 10598 COP coated [cytoplasm]

759. KLMA_10598_COPII_common_ERGLA_Ypt1p_Uso1p_bug1p_Bet3p_Bet5p_Trs20p_Trs23p_Trs31p_Trs33p COPII fusion
   H2O [cytoplasm] + GTP [cytoplasm] + KLMA 10598 COP coated [cytoplasm] => H+ [cytoplasm] + phosphate [cytoplasm] + GDP [cytoplasm] + KLMA_10598[Golgi] [Golgi]

760. KLMA_10599_OG_M1_M9_ER demanosylation_s_ERAD3A_sec_Mns1p_complex
   3 H2O[endoplasmic reticulum] + KLMA_10599_OG_M1_M9_misf_G1 [endoplasmic reticulum] => 3 D-mannose [endoplasmic reticulum] + KLMA_10599_OG_M1_M9_misf_G2 [endoplasmic reticulum]

761. KLMA_10599_OG_M1_M9_ERNG_FL_NG_Htm1p_Pdi1P complex ER demanosylation
   3 H2O[endoplasmic reticulum] + KLMA_10599_OG_M1_M9_misf_G2 [endoplasmic reticulum] => 3 D-mannose [endoplasmic reticulum] + KLMA_10599_OG_M1_M9_misf_G3 [endoplasmic reticulum]

762. KLMA 10599 OG M1 M9 cycle accumulation sec acc kar2p complex
   140 H2O[endoplasmic reticulum] + 140 ATP [endoplasmic reticulum] + KLMA_10599_OG_M1_M9_misf2 [endoplasmic reticulum] => 140 H+[endoplasmic reticulum] + 140 phosphate [endoplasmic reticulum] + 140 ADP [endoplasmic reticulum] + KLMA_10599_OG_M1_M9_misfolding_acc [endoplasmic reticulum]

763. KLMA_10635_M9_ER demanosylation_s_ERAD3A_sec_Mns1p_complex
   3 H2O[endoplasmic reticulum] + KLMA_10635_M9_misf_G1 [endoplasmic reticulum] => 3 D-mannose [endoplasmic reticulum] + KLMA_10635_M9_misf_G2 [endoplasmic reticulum]

764. KLMA_10635_M9_ERNG_FL_NG_Htm1p_Pdi1P complex ER demanosylation
   3 H2O[endoplasmic reticulum] + KLMA_10635_M9_misf_G2 [endoplasmic reticulum] => 3 D-mannose [endoplasmic reticulum] + KLMA_10635_M9_misf_G3 [endoplasmic reticulum]

765. KLMA 10635 M9 cycle accumulation sec acc kar2p complex
   140 H2O[endoplasmic reticulum] + 140 ATP [endoplasmic reticulum] + KLMA_10635_M9_misf2 [endoplasmic reticulum] => 140 H+[endoplasmic reticulum] + 140 phosphate [endoplasmic reticulum] + 140 ADP [endoplasmic reticulum] + KLMA_10635_M9_misfolding_acc [endoplasmic reticulum]

766. KLMA_10649_M9_ER demanosylation_s_ERAD3A_sec_Mns1p_complex
   6 H2O[endoplasmic reticulum] + KLMA_10649_M9_misf_G1 [endoplasmic reticulum] => 6 D-mannose [endoplasmic reticulum] + KLMA_10649_M9_misf_G2 [endoplasmic reticulum]

767. KLMA_10649_M9_ERNG_FL_NG_Htm1p_Pdi1P complex ER demanosylation
   6 H2O[endoplasmic reticulum] + KLMA_10649_M9_misf_G2 [endoplasmic reticulum] => 6 D-mannose [endoplasmic reticulum] + KLMA_10649_M9_misf_G3 [endoplasmic reticulum]

768. KLMA 10649 M9 cycle accumulation sec acc kar2p complex
   140 H2O[endoplasmic reticulum] + 140 ATP [endoplasmic reticulum] + KLMA_10649_M9_misf2 [endoplasmic reticulum] => 140 H+[endoplasmic reticulum] + 140 phosphate [endoplasmic reticulum] + 140 ADP [endoplasmic reticulum] + KLMA_10649_M9_misfolding_acc [endoplasmic reticulum]

769. KLMA 10653 ERAD misfold sec Kar2p complex
   37 H2O[endoplasmic reticulum] + 37 ATP [endoplasmic reticulum] + KLMA_10653 [endoplasmic reticulum] => 37 H+[endoplasmic reticulum] + 37 phosphate [endoplasmic reticulum] + 37 ADP [endoplasmic reticulum] + KLMA_10653_misf [endoplasmic reticulum]

770. KLMA 10653 cycle accumulation sec acc kar2p complex
   370 H2O[endoplasmic reticulum] + 370 ATP [endoplasmic reticulum] + KLMA_10653_misf2 [endoplasmic reticulum] => 370 H+[endoplasmic reticulum] + 370 phosphate [endoplasmic reticulum] + 370 ADP [endoplasmic reticulum] + KLMA_10653_misfolding_acc [endoplasmic reticulum]

771. KLMA_10653_COPII_TransM_ERGL1B_sec_Sec12p_Sar1p_Sec23p_Sec24p_Bet1p_Bos1p_complex Pre budding complex forming for soluble proteins
   H2O[endoplasmic reticulum] + GTP [endoplasmic reticulum] + KLMA_10653 [endoplasmic reticulum] => H+[endoplasmic reticulum] + GDP [endoplasmic reticulum] + phosphate [endoplasmic reticulum] + KLMA_10653_COP_coated [endoplasmic reticulum]

772. KLMA_10653_COPII_common_ERGLA_Sec12p_Sar1p_Sec23p_Sec24p_Erv29p COPII formation
   KLMA_10653_COP_coated [endoplasmic reticulum] => KLMA 10653 COP coated [cytoplasm]

773. KLMA_10653_COPII_common_ERGLA_Ypt1p_Uso1p_bug1p_Bet3p_Bet5p_Trs20p_Trs23p_Trs31p_Trs33p COPII fusion
   H2O [cytoplasm] + GTP [cytoplasm] + KLMA 10653 COP coated [cytoplasm] => H+ [cytoplasm] + phosphate [cytoplasm] + GDP [cytoplasm] + KLMA_10653[Golgi] [Golgi]

774. KLMA 10654 ERAD misfold sec Kar2p complex
   16 H2O[endoplasmic reticulum] + 16 ATP [endoplasmic reticulum] + KLMA_10654 [endoplasmic reticulum] => 16 H+[endoplasmic reticulum] + 16 phosphate [endoplasmic reticulum] + 16 ADP [endoplasmic reticulum] + KLMA_10654_misf [endoplasmic reticulum]

775. KLMA 10654 cycle accumulation sec acc kar2p complex
   160 H2O[endoplasmic reticulum] + 160 ATP [endoplasmic reticulum] + KLMA_10654_misf2 [endoplasmic reticulum] => 160 H+[endoplasmic reticulum] + 160 phosphate [endoplasmic reticulum] + 160 ADP [endoplasmic reticulum] + KLMA_10654_misfolding_acc [endoplasmic reticulum]

776. KLMA_10654_COPII_TransM_ERGL1B_sec_Sec12p_Sar1p_Sec23p_Sec24p_Bet1p_Bos1p_complex Pre budding complex forming for soluble proteins
   H2O[endoplasmic reticulum] + GTP [endoplasmic reticulum] + KLMA_10654 [endoplasmic reticulum] => H+[endoplasmic reticulum] + GDP [endoplasmic reticulum] + phosphate [endoplasmic reticulum] + KLMA_10654_COP_coated [endoplasmic reticulum]

777. KLMA_10654_COPII_common_ERGLA_Sec12p_Sar1p_Sec23p_Sec24p_Erv29p COPII formation
   KLMA_10654_COP_coated [endoplasmic reticulum] => KLMA 10654 COP coated [cytoplasm]

778. KLMA_10654_COPII_common_ERGLA_Ypt1p_Uso1p_bug1p_Bet3p_Bet5p_Trs20p_Trs23p_Trs31p_Trs33p COPII fusion
   H2O [cytoplasm] + GTP [cytoplasm] + KLMA 10654 COP coated [cytoplasm] => H+ [cytoplasm] + phosphate [cytoplasm] + GDP [cytoplasm] + KLMA_10654[Golgi] [Golgi]

779. KLMA 10655 ERAD misfold sec Kar2p complex
   39 H2O[endoplasmic reticulum] + 39 ATP [endoplasmic reticulum] + KLMA_10655 [endoplasmic reticulum] => 39 H+[endoplasmic reticulum] + 39 phosphate [endoplasmic reticulum] + 39 ADP [endoplasmic reticulum] + KLMA_10655_misf [endoplasmic reticulum]

780. KLMA 10655 cycle accumulation sec acc kar2p complex
   390 H2O[endoplasmic reticulum] + 390 ATP [endoplasmic reticulum] + KLMA_10655_misf2 [endoplasmic reticulum] => 390 H+[endoplasmic reticulum] + 390 phosphate [endoplasmic reticulum] + 390 ADP [endoplasmic reticulum] + KLMA_10655_misfolding_acc [endoplasmic reticulum]

781. KLMA_10655_COPII_TransM_ERGL1B_sec_Sec12p_Sar1p_Sec23p_Sec24p_Bet1p_Bos1p_complex Pre budding complex forming for soluble proteins
   H2O[endoplasmic reticulum] + GTP [endoplasmic reticulum] + KLMA_10655 [endoplasmic reticulum] => H+[endoplasmic reticulum] + GDP [endoplasmic reticulum] + phosphate [endoplasmic reticulum] + KLMA_10655_COP_coated [endoplasmic reticulum]

782. KLMA_10655_COPII_common_ERGLA_Sec12p_Sar1p_Sec23p_Sec24p_Erv29p COPII formation
   KLMA_10655_COP_coated [endoplasmic reticulum] => KLMA 10655 COP coated [cytoplasm]

783. KLMA_10655_COPII_common_ERGLA_Ypt1p_Uso1p_bug1p_Bet3p_Bet5p_Trs20p_Trs23p_Trs31p_Trs33p COPII fusion
   H2O [cytoplasm] + GTP [cytoplasm] + KLMA 10655 COP coated [cytoplasm] => H+ [cytoplasm] + phosphate [cytoplasm] + GDP [cytoplasm] + KLMA_10655[Golgi] [Golgi]

784. KLMA_10656_M9_ER demanosylation_s_ERAD3A_sec_Mns1p_complex
   9 H2O[endoplasmic reticulum] + KLMA_10656_M9_misf_G1 [endoplasmic reticulum] => 9 D-mannose [endoplasmic reticulum] + KLMA_10656_M9_misf_G2 [endoplasmic reticulum]

785. KLMA_10656_M9_ERNG_FL_NG_Htm1p_Pdi1P complex ER demanosylation
   9 H2O[endoplasmic reticulum] + KLMA_10656_M9_misf_G2 [endoplasmic reticulum] => 9 D-mannose [endoplasmic reticulum] + KLMA_10656_M9_misf_G3 [endoplasmic reticulum]

786. KLMA 10656 M9 cycle accumulation sec acc kar2p complex
   290 H2O[endoplasmic reticulum] + 290 ATP [endoplasmic reticulum] + KLMA_10656_M9_misf2 [endoplasmic reticulum] => 290 H+[endoplasmic reticulum] + 290 phosphate [endoplasmic reticulum] + 290 ADP [endoplasmic reticulum] + KLMA_10656_M9_misfolding_acc [endoplasmic reticulum]

787. KLMA_10658_OG_M1_M9_ER demanosylation_s_ERAD3A_sec_Mns1p_complex
   H2O[endoplasmic reticulum] + KLMA_10658_OG_M1_M9_misf_G1 [endoplasmic reticulum] => D-mannose [endoplasmic reticulum] + KLMA_10658_OG_M1_M9_misf_G2 [endoplasmic reticulum]

788. KLMA_10658_OG_M1_M9_ERNG_FL_NG_Htm1p_Pdi1P complex ER demanosylation
   H2O[endoplasmic reticulum] + KLMA_10658_OG_M1_M9_misf_G2 [endoplasmic reticulum] => D-mannose [endoplasmic reticulum] + KLMA_10658_OG_M1_M9_misf_G3 [endoplasmic reticulum]

789. KLMA 10658 OG M1 M9 cycle accumulation sec acc kar2p complex
   230 H2O[endoplasmic reticulum] + 230 ATP [endoplasmic reticulum] + KLMA_10658_OG_M1_M9_misf2 [endoplasmic reticulum] => 230 H+[endoplasmic reticulum] + 230 phosphate [endoplasmic reticulum] + 230 ADP [endoplasmic reticulum] + KLMA_10658_OG_M1_M9_misfolding_acc [endoplasmic reticulum]

790. KLMA 10678 ERAD misfold sec Kar2p complex
   34 H2O[endoplasmic reticulum] + 34 ATP [endoplasmic reticulum] + KLMA_10678 [endoplasmic reticulum] => 34 H+[endoplasmic reticulum] + 34 phosphate [endoplasmic reticulum] + 34 ADP [endoplasmic reticulum] + KLMA_10678_misf [endoplasmic reticulum]

791. KLMA_20690_GPI_GPI transfer using sugar and lipid dispatched from misfolded GPI protein_GPIR_complex
   6-O-2-O-alpha-D-mannosyl-(1-2)-{alpha-D-mannosyl-2-O-((2-aminoethyl)phosphoryl)-(1-2)-alpha-D-mannosyl-(1-6)-2-O-((2-aminoethyl)phosphoryl)-alpha-D-mannosyl-(1-4)-alpha-D-glucosaminyl}-O-inositol-P-ceramide C (C26) [endoplasmic reticulum] + KLMA_20690 [endoplasmic reticulum] => H2O[endoplasmic reticulum] + KLMA_20690_GPI_G6 [endoplasmic reticulum]

792. KLMA_20690_GPI_G6_OG_EROG_Pmt2p_Pmt5p_Pmt1p_Pmt6p_Pmt4p_Pmt3p_complex ER O-glycosylation
   2 dolichyl D-mannosyl phosphate [endoplasmic reticulum] + KLMA_20690_GPI_G6 [endoplasmic reticulum] => 2 dolichyl phosphate[endoplasmic reticulum] + KLMA_20690_GPI_G6_OG_M1 [endoplasmic reticulum]

793. KLMA_20690_GPI_G6_OG_M1_ERNG_NG_OSTC_complex ER N-glycosylation
   7 Glucose(3)Mannose(9)GlucoseNAc(2)-PP-dolichol [endoplasmic reticulum] + KLMA_20690_GPI_G6_OG_M1 [endoplasmic reticulum] => 7 dolichyl phosphate[endoplasmic reticulum] + KLMA_20690_GPI_G6_OG_M1_G3M9 [endoplasmic reticulum]

794. KLMA_20690_GPI_G6_OG_M1_ERNG_FLI_NG_Cwh41p_complex ER Glycan trimming I
   7 H2O[endoplasmic reticulum] + KLMA_20690_GPI_G6_OG_M1_G3M9 [endoplasmic reticulum] => 7 D-glucose[endoplasmic reticulum] + KLMA_20690_GPI_G6_OG_M1_G2M9 [endoplasmic reticulum]

795. KLMA_20690_GPI_G6_OG_M1_ERNG_FLII_NG_Rot2p_complex ER Glycan trimming II
   7 H2O[endoplasmic reticulum] + KLMA_20690_GPI_G6_OG_M1_G2M9 [endoplasmic reticulum] => 7 D-glucose[endoplasmic reticulum] + KLMA_20690_GPI_G6_OG_M1_G1M9 [endoplasmic reticulum]

796. KLMA_20690_GPI_G6_OG_M1_ERNG_FLIII_NG_Rot2p_complex ER Glycan trimming III
   7 H2O[endoplasmic reticulum] + KLMA_20690_GPI_G6_OG_M1_G1M9 [endoplasmic reticulum] => 7 D-glucose[endoplasmic reticulum] + KLMA_20690_GPI_G6_OG_M1_M9 [endoplasmic reticulum]

797. KLMA_20690_GPI_G6_OG_M1_ERNG_FLIV_NG_Mns1p_complex ER demanosylation I
   7 H2O[endoplasmic reticulum] + KLMA_20690_GPI_G6_OG_M1_M9 [endoplasmic reticulum] => 7 D-mannose [endoplasmic reticulum] + KLMA_20690_GPI_G6_OG_M1_M8 [endoplasmic reticulum]

798. KLMA_20690_GPI_G6_OG_M1_M8_COPII_GPI_ERGL1C_sec_Sec12p_Sar1p_Sec23p_Sec24p_Emp24p_Erp1p_Erp2p_Erv25p_Bos1p_Bet1p_complex Pre budding complex forming for GPI-anchored proteins
   H2O[endoplasmic reticulum] + GTP [endoplasmic reticulum] + KLMA_20690_GPI_G6_OG_M1_M8 [endoplasmic reticulum] => H+[endoplasmic reticulum] + GDP [endoplasmic reticulum] + phosphate [endoplasmic reticulum] + KLMA_20690_GPI_G6_OG_M1_M8_GPI_G1_COP [endoplasmic reticulum]

799. KLMA_20690_GPI_G6_OG_M1_M8_COPII_GPI_ERGLB_Sec13p_Sec31p_Sec16p_Sed4p_Sec5p_Sec17p COPII formation
   KLMA_20690_GPI_G6_OG_M1_M8_GPI_G1_COP [endoplasmic reticulum] => KLMA 20690 GPI G6 OG M1 M8 GPI G2 COP [cytoplasm]

800. KLMA_20690_GPI_G6_OG_M1_M8_COPII_GPI_ERGLB_Ypt1p_Uso1p_bug1p_Bet3p_Bet5p_Trs20p_Trs23p_Trs31p_Trs33p COPII fusion
   H2O [cytoplasm] + GTP [cytoplasm] + KLMA 20690 GPI G6 OG M1 M8 GPI G2 COP [cytoplasm] => H+ [cytoplasm] + phosphate [cytoplasm] + GDP [cytoplasm] + KLMA 20690 GPI G6 OG M1 M8[Golgi] [Golgi]

801. KLMA 20690 GPI G6 OG M1 M9 ERAD misfold sec Kar2p complex
   15 H2O[endoplasmic reticulum] + 15 ATP [endoplasmic reticulum] + KLMA_20690_GPI_G6_OG_M1_M9 [endoplasmic reticulum] => 15 H+[endoplasmic reticulum] + 15 phosphate [endoplasmic reticulum] + 15 ADP [endoplasmic reticulum] + KLMA_20690_GPI_G6_OG_M1_M9_misf [endoplasmic reticulum]

802. KLMA 10678 cycle accumulation sec acc kar2p complex
   340 H2O[endoplasmic reticulum] + 340 ATP [endoplasmic reticulum] + KLMA_10678_misf2 [endoplasmic reticulum] => 340 H+[endoplasmic reticulum] + 340 phosphate [endoplasmic reticulum] + 340 ADP [endoplasmic reticulum] + KLMA_10678_misfolding_acc [endoplasmic reticulum]

803. KLMA_10678_COPII_TransM_ERGL1B_sec_Sec12p_Sar1p_Sec23p_Sec24p_Bet1p_Bos1p_complex Pre budding complex forming for soluble proteins
   H2O[endoplasmic reticulum] + GTP [endoplasmic reticulum] + KLMA_10678 [endoplasmic reticulum] => H+[endoplasmic reticulum] + GDP [endoplasmic reticulum] + phosphate [endoplasmic reticulum] + KLMA_10678_COP_coated [endoplasmic reticulum]

804. KLMA_10678_COPII_common_ERGLA_Sec12p_Sar1p_Sec23p_Sec24p_Erv29p COPII formation
   KLMA_10678_COP_coated [endoplasmic reticulum] => KLMA 10678 COP coated [cytoplasm]

805. KLMA_10678_COPII_common_ERGLA_Ypt1p_Uso1p_bug1p_Bet3p_Bet5p_Trs20p_Trs23p_Trs31p_Trs33p COPII fusion
   H2O [cytoplasm] + GTP [cytoplasm] + KLMA 10678 COP coated [cytoplasm] => H+ [cytoplasm] + phosphate [cytoplasm] + GDP [cytoplasm] + KLMA_10678[Golgi] [Golgi]

806. KLMA_10684_M9_ER demanosylation_s_ERAD3A_sec_Mns1p_complex
   3 H2O[endoplasmic reticulum] + KLMA_10684_M9_misf_G1 [endoplasmic reticulum] => 3 D-mannose [endoplasmic reticulum] + KLMA_10684_M9_misf_G2 [endoplasmic reticulum]

807. KLMA_10684_M9_ERNG_FL_NG_Htm1p_Pdi1P complex ER demanosylation
   3 H2O[endoplasmic reticulum] + KLMA_10684_M9_misf_G2 [endoplasmic reticulum] => 3 D-mannose [endoplasmic reticulum] + KLMA_10684_M9_misf_G3 [endoplasmic reticulum]

808. KLMA 10684 M9 cycle accumulation sec acc kar2p complex
   80 H2O[endoplasmic reticulum] + 80 ATP [endoplasmic reticulum] + KLMA_10684_M9_misf2 [endoplasmic reticulum] => 80 H+[endoplasmic reticulum] + 80 phosphate [endoplasmic reticulum] + 80 ADP [endoplasmic reticulum] + KLMA_10684_M9_misfolding_acc [endoplasmic reticulum]

809. KLMA_10689_GPI_removal of the unsaturated acyl chain at the sn-2 position of diacylglycerol to form lyso-GPI_Per1p
   H2O[endoplasmic reticulum] + KLMA_10689_GPI_G2 [endoplasmic reticulum] => oleate [endoplasmic reticulum] + KLMA_10689_GPI_G3 [endoplasmic reticulum]

810. KLMA_10689_GPI_C26 saturated acyl chain is transferred to the sn-2 position_Gup1p
   hexacosanoyl-CoA [endoplasmic reticulum] + KLMA_10689_GPI_G3 [endoplasmic reticulum] => H+[endoplasmic reticulum] + coenzyme A[endoplasmic reticulum] + KLMA_10689_GPI_G4 [endoplasmic reticulum]

811. KLMA_10689_GPI_the lipid moiety is further changed to ceramide consisting of PHS with a hydroxy-C26 fatty acid_Cwh43p_Gpi7p_Mcd4p_complex
   ceramide-3(C26) [endoplasmic reticulum] + KLMA_10689_GPI_G4 [endoplasmic reticulum] => 1,2-diacyl-sn-glycerol[endoplasmic reticulum] + KLMA_10689_GPI_G5 [endoplasmic reticulum]

812. KLMA_10689_GPI_removes a PEtN on the second mannose_Ted1p
   H2O[endoplasmic reticulum] + KLMA_10689_GPI_G5 [endoplasmic reticulum] => O-phosphoethanolamine [endoplasmic reticulum] + KLMA_10689_GPI_G6 [endoplasmic reticulum]

813. KLMA_10689_GPI_G6_M9_ER demanosylation_s_ERAD3A_sec_Mns1p_complex
   H2O[endoplasmic reticulum] + KLMA_10689_GPI_G6_M9_misf_G1 [endoplasmic reticulum] => D-mannose [endoplasmic reticulum] + KLMA_10689_GPI_G6_M9_misf_G2 [endoplasmic reticulum]

814. KLMA_10689_GPI_G6_M9_ERNG_FL_NG_Htm1p_Pdi1P complex ER demanosylation
   H2O[endoplasmic reticulum] + KLMA_10689_GPI_G6_M9_misf_G2 [endoplasmic reticulum] => D-mannose [endoplasmic reticulum] + KLMA_10689_GPI_G6_M9_misf_G3 [endoplasmic reticulum]

815. KLMA 10689 GPI G6 M9 GPImisfoldII
   H2O[endoplasmic reticulum] + KLMA_10689_GPI_G6_M9_misf_G3 [endoplasmic reticulum] => 6-O-2-O-alpha-D-mannosyl-(1-2)-{alpha-D-mannosyl-2-O-((2-aminoethyl)phosphoryl)-(1-2)-alpha-D-mannosyl-(1-6)-2-O-((2-aminoethyl)phosphoryl)-alpha-D-mannosyl-(1-4)-alpha-D-glucosaminyl}-O-inositol-P-ceramide C (C26) [endoplasmic reticulum] + KLMA_10689_GPI_G6_M9_misf_G4 [endoplasmic reticulum]

816. KLMA_30107_GPI_GPI transfer using sugar and lipid dispatched from misfolded GPI protein_GPIR_complex
   6-O-2-O-alpha-D-mannosyl-(1-2)-{alpha-D-mannosyl-2-O-((2-aminoethyl)phosphoryl)-(1-2)-alpha-D-mannosyl-(1-6)-2-O-((2-aminoethyl)phosphoryl)-alpha-D-mannosyl-(1-4)-alpha-D-glucosaminyl}-O-inositol-P-ceramide C (C26) [endoplasmic reticulum] + KLMA_30107 [endoplasmic reticulum] => H2O[endoplasmic reticulum] + KLMA_30107_GPI_G6 [endoplasmic reticulum]

817. KLMA_30107_GPI_G6_OG_EROG_Pmt2p_Pmt5p_Pmt1p_Pmt6p_Pmt4p_Pmt3p_complex ER O-glycosylation
   3 dolichyl D-mannosyl phosphate [endoplasmic reticulum] + KLMA_30107_GPI_G6 [endoplasmic reticulum] => 3 dolichyl phosphate[endoplasmic reticulum] + KLMA_30107_GPI_G6_OG_M1 [endoplasmic reticulum]

818. KLMA_30107_GPI_G6_OG_M1_ERNG_NG_OSTC_complex ER N-glycosylation
   2 Glucose(3)Mannose(9)GlucoseNAc(2)-PP-dolichol [endoplasmic reticulum] + KLMA_30107_GPI_G6_OG_M1 [endoplasmic reticulum] => 2 dolichyl phosphate[endoplasmic reticulum] + KLMA_30107_GPI_G6_OG_M1_G3M9 [endoplasmic reticulum]

819. KLMA_30107_GPI_G6_OG_M1_ERNG_FLI_NG_Cwh41p_complex ER Glycan trimming I
   2 H2O[endoplasmic reticulum] + KLMA_30107_GPI_G6_OG_M1_G3M9 [endoplasmic reticulum] => 2 D-glucose[endoplasmic reticulum] + KLMA_30107_GPI_G6_OG_M1_G2M9 [endoplasmic reticulum]

820. KLMA_30107_GPI_G6_OG_M1_ERNG_FLII_NG_Rot2p_complex ER Glycan trimming II
   2 H2O[endoplasmic reticulum] + KLMA_30107_GPI_G6_OG_M1_G2M9 [endoplasmic reticulum] => 2 D-glucose[endoplasmic reticulum] + KLMA_30107_GPI_G6_OG_M1_G1M9 [endoplasmic reticulum]

821. KLMA_30107_GPI_G6_OG_M1_ERNG_FLIII_NG_Rot2p_complex ER Glycan trimming III
   2 H2O[endoplasmic reticulum] + KLMA_30107_GPI_G6_OG_M1_G1M9 [endoplasmic reticulum] => 2 D-glucose[endoplasmic reticulum] + KLMA_30107_GPI_G6_OG_M1_M9 [endoplasmic reticulum]

822. KLMA_30107_GPI_G6_OG_M1_ERNG_FLIV_NG_Mns1p_complex ER demanosylation I
   2 H2O[endoplasmic reticulum] + KLMA_30107_GPI_G6_OG_M1_M9 [endoplasmic reticulum] => 2 D-mannose [endoplasmic reticulum] + KLMA_30107_GPI_G6_OG_M1_M8 [endoplasmic reticulum]

823. KLMA_30107_GPI_G6_OG_M1_M8_COPII_GPI_ERGL1C_sec_Sec12p_Sar1p_Sec23p_Sec24p_Emp24p_Erp1p_Erp2p_Erv25p_Bos1p_Bet1p_complex Pre budding complex forming for GPI-anchored proteins
   H2O[endoplasmic reticulum] + GTP [endoplasmic reticulum] + KLMA_30107_GPI_G6_OG_M1_M8 [endoplasmic reticulum] => H+[endoplasmic reticulum] + GDP [endoplasmic reticulum] + phosphate [endoplasmic reticulum] + KLMA_30107_GPI_G6_OG_M1_M8_GPI_G1_COP [endoplasmic reticulum]

824. KLMA_30107_GPI_G6_OG_M1_M8_COPII_GPI_ERGLB_Sec13p_Sec31p_Sec16p_Sed4p_Sec5p_Sec17p COPII formation
   KLMA_30107_GPI_G6_OG_M1_M8_GPI_G1_COP [endoplasmic reticulum] => KLMA 30107 GPI G6 OG M1 M8 GPI G2 COP [cytoplasm]

825. KLMA_30107_GPI_G6_OG_M1_M8_COPII_GPI_ERGLB_Ypt1p_Uso1p_bug1p_Bet3p_Bet5p_Trs20p_Trs23p_Trs31p_Trs33p COPII fusion
   H2O [cytoplasm] + GTP [cytoplasm] + KLMA 30107 GPI G6 OG M1 M8 GPI G2 COP [cytoplasm] => H+ [cytoplasm] + phosphate [cytoplasm] + GDP [cytoplasm] + KLMA 30107 GPI G6 OG M1 M8[Golgi] [Golgi]

826. KLMA 30107 GPI G6 OG M1 M9 ERAD misfold sec Kar2p complex
   13 H2O[endoplasmic reticulum] + 13 ATP [endoplasmic reticulum] + KLMA_30107_GPI_G6_OG_M1_M9 [endoplasmic reticulum] => 13 H+[endoplasmic reticulum] + 13 phosphate [endoplasmic reticulum] + 13 ADP [endoplasmic reticulum] + KLMA_30107_GPI_G6_OG_M1_M9_misf [endoplasmic reticulum]

827. KLMA 10689 GPI G6 M9 cycle accumulation sec acc kar2p complex
   70 H2O[endoplasmic reticulum] + 70 ATP [endoplasmic reticulum] + KLMA_10689_GPI_G6_M9_misf2 [endoplasmic reticulum] => 70 H+[endoplasmic reticulum] + 70 phosphate [endoplasmic reticulum] + 70 ADP [endoplasmic reticulum] + KLMA_10689_GPI_G6_M9_misfolding_acc [endoplasmic reticulum]

828. KLMA 10707 OG M1 ERAD misfold sec Kar2p complex
   11 H2O[endoplasmic reticulum] + 11 ATP [endoplasmic reticulum] + KLMA_10707_OG_M1 [endoplasmic reticulum] => 11 H+[endoplasmic reticulum] + 11 phosphate [endoplasmic reticulum] + 11 ADP [endoplasmic reticulum] + KLMA_10707_OG_M1_misf [endoplasmic reticulum]

829. KLMA 10707 OG M1 cycle accumulation sec acc kar2p complex
   110 H2O[endoplasmic reticulum] + 110 ATP [endoplasmic reticulum] + KLMA_10707_OG_M1_misf2 [endoplasmic reticulum] => 110 H+[endoplasmic reticulum] + 110 phosphate [endoplasmic reticulum] + 110 ADP [endoplasmic reticulum] + KLMA_10707_OG_M1_misfolding_acc [endoplasmic reticulum]

830. KLMA_10707_OG_M1_COPII_TransM_ERGL1B_sec_Sec12p_Sar1p_Sec23p_Sec24p_Bet1p_Bos1p_complex Pre budding complex forming for soluble proteins
   H2O[endoplasmic reticulum] + GTP [endoplasmic reticulum] + KLMA_10707_OG_M1 [endoplasmic reticulum] => H+[endoplasmic reticulum] + GDP [endoplasmic reticulum] + phosphate [endoplasmic reticulum] + KLMA_10707_OG_M1_COP_coated [endoplasmic reticulum]

831. KLMA_10707_OG_M1_COPII_common_ERGLA_Sec12p_Sar1p_Sec23p_Sec24p_Erv29p COPII formation
   KLMA_10707_OG_M1_COP_coated [endoplasmic reticulum] => KLMA 10707 OG M1 COP coated [cytoplasm]

832. KLMA_10707_OG_M1_COPII_common_ERGLA_Ypt1p_Uso1p_bug1p_Bet3p_Bet5p_Trs20p_Trs23p_Trs31p_Trs33p COPII fusion
   H2O [cytoplasm] + GTP [cytoplasm] + KLMA 10707 OG M1 COP coated [cytoplasm] => H+ [cytoplasm] + phosphate [cytoplasm] + GDP [cytoplasm] + KLMA 10707 OG M1[Golgi] [Golgi]

833. KLMA_10710_M9_ER demanosylation_s_ERAD3A_sec_Mns1p_complex
   5 H2O[endoplasmic reticulum] + KLMA_10710_M9_misf_G1 [endoplasmic reticulum] => 5 D-mannose [endoplasmic reticulum] + KLMA_10710_M9_misf_G2 [endoplasmic reticulum]

834. KLMA_10710_M9_ERNG_FL_NG_Htm1p_Pdi1P complex ER demanosylation
   5 H2O[endoplasmic reticulum] + KLMA_10710_M9_misf_G2 [endoplasmic reticulum] => 5 D-mannose [endoplasmic reticulum] + KLMA_10710_M9_misf_G3 [endoplasmic reticulum]

835. KLMA 10710 M9 cycle accumulation sec acc kar2p complex
   300 H2O[endoplasmic reticulum] + 300 ATP [endoplasmic reticulum] + KLMA_10710_M9_misf2 [endoplasmic reticulum] => 300 H+[endoplasmic reticulum] + 300 phosphate [endoplasmic reticulum] + 300 ADP [endoplasmic reticulum] + KLMA_10710_M9_misfolding_acc [endoplasmic reticulum]

836. KLMA 10717 ERAD misfold sec Kar2p complex
   4 H2O[endoplasmic reticulum] + 4 ATP [endoplasmic reticulum] + KLMA_10717 [endoplasmic reticulum] => 4 H+[endoplasmic reticulum] + 4 phosphate [endoplasmic reticulum] + 4 ADP [endoplasmic reticulum] + KLMA_10717_misf [endoplasmic reticulum]

837. KLMA 10717 cycle accumulation sec acc kar2p complex
   40 H2O[endoplasmic reticulum] + 40 ATP [endoplasmic reticulum] + KLMA_10717_misf2 [endoplasmic reticulum] => 40 H+[endoplasmic reticulum] + 40 phosphate [endoplasmic reticulum] + 40 ADP [endoplasmic reticulum] + KLMA_10717_misfolding_acc [endoplasmic reticulum]

838. KLMA_10717_COPII_TransM_ERGL1B_sec_Sec12p_Sar1p_Sec23p_Sec24p_Bet1p_Bos1p_complex Pre budding complex forming for soluble proteins
   H2O[endoplasmic reticulum] + GTP [endoplasmic reticulum] + KLMA_10717 [endoplasmic reticulum] => H+[endoplasmic reticulum] + GDP [endoplasmic reticulum] + phosphate [endoplasmic reticulum] + KLMA_10717_COP_coated [endoplasmic reticulum]

839. KLMA_10717_COPII_common_ERGLA_Sec12p_Sar1p_Sec23p_Sec24p_Erv29p COPII formation
   KLMA_10717_COP_coated [endoplasmic reticulum] => KLMA 10717 COP coated [cytoplasm]

840. KLMA_10717_COPII_common_ERGLA_Ypt1p_Uso1p_bug1p_Bet3p_Bet5p_Trs20p_Trs23p_Trs31p_Trs33p COPII fusion
   H2O [cytoplasm] + GTP [cytoplasm] + KLMA 10717 COP coated [cytoplasm] => H+ [cytoplasm] + phosphate [cytoplasm] + GDP [cytoplasm] + KLMA_10717[Golgi] [Golgi]

841. KLMA 10739 ERAD misfold sec Kar2p complex
   11 H2O[endoplasmic reticulum] + 11 ATP [endoplasmic reticulum] + KLMA_10739 [endoplasmic reticulum] => 11 H+[endoplasmic reticulum] + 11 phosphate [endoplasmic reticulum] + 11 ADP [endoplasmic reticulum] + KLMA_10739_misf [endoplasmic reticulum]

842. KLMA 10739 cycle accumulation sec acc kar2p complex
   110 H2O[endoplasmic reticulum] + 110 ATP [endoplasmic reticulum] + KLMA_10739_misf2 [endoplasmic reticulum] => 110 H+[endoplasmic reticulum] + 110 phosphate [endoplasmic reticulum] + 110 ADP [endoplasmic reticulum] + KLMA_10739_misfolding_acc [endoplasmic reticulum]

843. KLMA_10739_COPII_TransM_ERGL1B_sec_Sec12p_Sar1p_Sec23p_Sec24p_Bet1p_Bos1p_complex Pre budding complex forming for soluble proteins
   H2O[endoplasmic reticulum] + GTP [endoplasmic reticulum] + KLMA_10739 [endoplasmic reticulum] => H+[endoplasmic reticulum] + GDP [endoplasmic reticulum] + phosphate [endoplasmic reticulum] + KLMA_10739_COP_coated [endoplasmic reticulum]

844. KLMA_10739_COPII_common_ERGLA_Sec12p_Sar1p_Sec23p_Sec24p_Erv29p COPII formation
   KLMA_10739_COP_coated [endoplasmic reticulum] => KLMA 10739 COP coated [cytoplasm]

845. KLMA_10739_COPII_common_ERGLA_Ypt1p_Uso1p_bug1p_Bet3p_Bet5p_Trs20p_Trs23p_Trs31p_Trs33p COPII fusion
   H2O [cytoplasm] + GTP [cytoplasm] + KLMA 10739 COP coated [cytoplasm] => H+ [cytoplasm] + phosphate [cytoplasm] + GDP [cytoplasm] + KLMA_10739[Golgi] [Golgi]

846. KLMA_10762_M9_ER demanosylation_s_ERAD3A_sec_Mns1p_complex
   2 H2O[endoplasmic reticulum] + KLMA_10762_M9_misf_G1 [endoplasmic reticulum] => 2 D-mannose [endoplasmic reticulum] + KLMA_10762_M9_misf_G2 [endoplasmic reticulum]

847. KLMA_10762_M9_ERNG_FL_NG_Htm1p_Pdi1P complex ER demanosylation
   2 H2O[endoplasmic reticulum] + KLMA_10762_M9_misf_G2 [endoplasmic reticulum] => 2 D-mannose [endoplasmic reticulum] + KLMA_10762_M9_misf_G3 [endoplasmic reticulum]

848. KLMA 10762 M9 cycle accumulation sec acc kar2p complex
   70 H2O[endoplasmic reticulum] + 70 ATP [endoplasmic reticulum] + KLMA_10762_M9_misf2 [endoplasmic reticulum] => 70 H+[endoplasmic reticulum] + 70 phosphate [endoplasmic reticulum] + 70 ADP [endoplasmic reticulum] + KLMA_10762_M9_misfolding_acc [endoplasmic reticulum]

849. KLMA 10782 OG M1 ERAD misfold sec Kar2p complex
   8 H2O[endoplasmic reticulum] + 8 ATP [endoplasmic reticulum] + KLMA_10782_OG_M1 [endoplasmic reticulum] => 8 H+[endoplasmic reticulum] + 8 phosphate [endoplasmic reticulum] + 8 ADP [endoplasmic reticulum] + KLMA_10782_OG_M1_misf [endoplasmic reticulum]

Subsystem: Transport